Phosphonate and phosphinate metabolism in an organism or community that the file does not name
Subsystem of 23974 (SBRG/Pseudomonas_putida_GEMs), a genome-scale metabolic model of an organism or community that the file does not name. It holds 4 reactions and 4 genes.
The model file names no subsystems; reactions are grouped by the subsystem or pathway that their identifiers have in BiGG, VMH, KEGG or MetaCyc, so a group may be only a fragment of its pathway.

- 2-Aminoethylphosphonate + Pyruvate ⇌ L-Alanine + Phosphonoacetaldehyde in the cytosol. 2 aminoethylphosphonate pyruvate transaminase (EC 2.6.1.37), encoded by phnW [PP_2209] or 12633_01748.
- NADH + O2 + Phosphonoacetaldehyde ⇌ H2O + NAD+ + Phosphonoacetate in the cytosol. Phosphonoaldehyde dehydrogenase NADH, no gene assigned.
- H2O + Phosphonoacetate → Acetate + Phosphate in the cytosol. phosphonoacetate hydrolase (EC 3.11.1.2), encoded by PP_0686.
- H2O + Phosphonoacetaldehyde → Acetaldehyde + Phosphate in the cytosol. Phosphonoacetaldehyde hydrolase, encoded by PP_2208.